AGORA2 Bacteroides vulgatus ERR2221256: genome-scale metabolic model of Bacteroides vulgatus ERR2221256 (version 2.01)
AGORA2 reconstructs the metabolism of human-associated microbes: drafts from KBase/ModelSEED refined with the DEMETER pipeline (Heinken et al. 2023, PMID 36658342).

The model has 1314 reactions, 1190 metabolites and 658 genes. Metabolites by compartment: cytosol 932, extracellular space 129, periplasm 129.

Subsystems (reactions, genes):
- Transport, periplasmatic: 233, 0
- Exchange/demand reaction: 138, 109
- Fatty acid synthesis: 110, 15
- Glycerophospholipid metabolism: 104, 12
- Nucleotide interconversion: 55, 30
- Cell wall biosynthesis: 38, 15
- Lipopolysaccharide biosynthesis: 30, 10
- Folate metabolism: 25, 22
- Valine, leucine, and isoleucine metabolism: 23, 11
- Ubiquinone and other terpenoid-quinone biosynthesis: 23, 5
- Vitamin B12 metabolism: 23, 10
- Glycolysis/gluconeogenesis: 23, 29
- Pyrimidine synthesis: 23, 18
- Arginine and proline metabolism: 20, 18
- Glycine, serine, alanine, and threonine metabolism: 20, 21
- Pentose phosphate pathway: 20, 21
- Starch and sucrose metabolism: 19, 13
- Peptide metabolism: 18, 6
- Aminosugar metabolism: 17, 31
- Citric acid cycle: 16, 14
- Fructose and mannose metabolism: 16, 23
- Methionine and cysteine metabolism: 15, 17
- NAD metabolism: 15, 12
- O-glycan degradation: 15, 0
- Pyruvate metabolism: 14, 15
- Histidine metabolism: 14, 13
- Pentose and glucuronate interconversions: 13, 14
- Purine synthesis: 12, 12
- Vitamin B2 metabolism: 12, 12
- Terpenoid backbone biosynthesis: 12, 9
- Phenylalanine metabolism: 11, 10
- Vitamin B6 metabolism: 10, 7
- CoA synthesis: 10, 9
- Alanine and aspartate metabolism: 10, 13
- Reactions with no subsystem: 10, 1
- Purine catabolism: 9, 9
- Pyrimidine catabolism: 9, 7
- Glutamate metabolism: 9, 15
- Urea cycle: 8, 4
- Thiamine metabolism: 8, 9
- Tryptophan metabolism: 8, 7
- Plant polysaccharide degradation: 8, 2
- Lysine metabolism: 7, 6
- Propanoate metabolism: 6, 12
- Biotin metabolism: 5, 6
- Galactose metabolism: 5, 34
- Glyoxylate and dicarboxylate metabolism: 5, 5
- Nucleotide salvage pathway: 4, 3
- Cholesterol metabolism: 4, 3
- Heme synthesis: 4, 0
- Drug metabolism: 4, 0
- Inositol phosphate metabolism: 4, 2
- Unassigned: 4, 8
- Bile acid metabolism: 3, 0
- Fatty acid oxidation: 3, 7
- Glutathione metabolism: 3, 7
- Tyrosine metabolism: 3, 7
- Aminobenzoate degradation: 2, 4
- Others: 2, 2
- Nucleotide sugar metabolism: 2, 7
- tRNA Charging: 2, 1
- Oxidative phosphorylation: 2, 0
- Bile acid synthesis: 2, 0
- Sulfur metabolism: 2, 3
- ROS detoxification: 2, 6
- Phosphonate and phosphinate metabolism: 1, 1
- Beta-alanine metabolism: 1, 1
- Butanoate metabolism: 1, 1
- Transport, extracellular: 1, 0
- Benzoate degradation: 1, 1
- Tetrahydrobiopterin metabolism: 1, 1
- Miscellaneous: 1, 1
- Aminophosphonate metabolism: 1, 1